Fatty acid oxidation in Escherichia coli KTE235
Subsystem of AGORA2 Escherichia coli KTE235, a genome-scale metabolic model of Escherichia coli KTE235, version 2.01. It holds 20 reactions and 23 genes.

- Acetyl-CoA + Butanoyl-CoA <=> 3-Oxohexanoyl-CoA + CoA in the cytosol. acetyl-CoA C-acyltransferase (butanoyl-CoA) (r) (EC 2.3.1.16), encoded by (A195_RS14205 or A195_RS14785 or WP_000438702.1 or A195_RS05850 or WP_000531919.1) or (WP_000656042.1 or A195_RS11390 or A195_RS05850 or WP_000786526.1 or A195_RS14205 or A195_RS14785).
- Acetyl-CoA + Hexanoyl-CoA (n-C6:0CoA) <=> 3-Oxooctanoyl-CoA + CoA in the cytosol. acetyl-CoA C-acyltransferase (hexanoyl-CoA) (r) (EC 2.3.1.16), encoded by WP_000531919.1 or A195_RS05850 or WP_000438702.1 or A195_RS14785 or A195_RS14205.
- Acetyl-CoA + Octanoyl-CoA (n-C8:0CoA) <=> 3-Oxodecanoyl-CoA + CoA in the cytosol. acetyl-CoA C-acyltransferase (octanoyl-CoA) (r) (EC 2.3.1.16), encoded by WP_000531919.1 or A195_RS05850 or A195_RS14785 or WP_000438702.1 or A195_RS14205.
- Acetyl-CoA + Decanoyl-CoA (n-C10:0CoA) <=> 3-Oxododecanoyl-CoA + CoA in the cytosol. acetyl-CoA C-acyltransferase (decanoyl-CoA) (r) (EC 2.3.1.16), encoded by A195_RS05850 or WP_000531919.1 or A195_RS14205 or A195_RS14785 or WP_000438702.1.
- Acetyl-CoA + Dodecanoyl-CoA (n-C12:0CoA) <=> 3-Oxotetradecanoyl-CoA + CoA in the cytosol. acetyl-CoA C-acyltransferase (dodecanoyl-CoA) (r) (EC 2.3.1.16), encoded by A195_RS14205 or WP_000438702.1 or A195_RS14785 or A195_RS05850 or WP_000531919.1.
- Acetyl-CoA + Tetradecanoyl-CoA (n-C14:0CoA) <=> 3-oxopalmitoyl-CoA(4-) + CoA in the cytosol. acetyl-CoA C-acyltransferase (tetradecanoyl-CoA) (r) (EC 2.3.1.16), encoded by WP_000531919.1 or A195_RS05850 or A195_RS14785 or WP_000438702.1 or A195_RS14205.
- H2O + O-Acylcarnitine <=> R total + L-Carnitine + H+ in the cytosol. O-Acylcarnitine acylhydrolase, encoded by WP_000815435.1 or A195_RS22820.
- L-Carnitine + crotonobetainyl-CoA <=> L-Carnitinyl-CoA + crotonobetaine in the cytosol. crotonobetainyl-CoA: carnitine CoA transferase (EC 2.8.3.21), encoded by A195_RS02750.
- gamma-butyrobetainyl-CoA + NAD+ <=> crotonobetainyl-CoA + H+ + NADH in the cytosol. Butyrobetainyl-CoA conversion to crotonobetainyl-CoA, no gene assigned.
- cis,cis-11,14-eicosadienoyl-CoA + H2O => CoA + Cis,Cis-11,14-Eicosadienoic Acid + H+ in the cytosol. Acylcoa Hydrolase, Cis, Cis-11, 14-Eicosadienoyl Coenzyme A, encoded by WP_000419039.1 or WP_000425460.1 or A195_RS01010 or A195_RS15135.
- (13Z,16Z)-Docosadi-13,16-enoyl-CoA + H2O <=> CoA + 13,16-Docosadienoic acid + 2 H+ in the cytosol. (13Z,16Z)-Docosadi-13,16-enoyl-CoA hydrolase, encoded by A195_RS15135 or WP_000425460.1 or WP_000419039.1 or A195_RS01010.
- H2O + Octanoyl-ACP (n-C8:0ACP) => acyl carrier protein + H+ + octanoate (n-C8:0) in the cytosol. fatty-acyl-ACP hydrolase (EC 3.1.2.21), encoded by WP_000419039.1 or WP_000425460.1 or A195_RS01010 or A195_RS15135.
- acyl carrier protein + Acetyl-CoA <=> Acetyl-ACP + CoA in the cytosol. Acetyl Coenzyme A Acp Transacylase (EC 2.3.1.38), encoded by A195_RS20980 and A195_RS21000.
- Decanoyl-ACP (n-C10:0ACP) + H2O <=> acyl carrier protein + caprate + H+ in the cytosol. fatty-acyl-ACP hydrolase, encoded by A195_RS15135 or WP_000425460.1 or WP_000419039.1 or A195_RS01010.
- acyl carrier protein + Malonyl-CoA <=> CoA + Malonyl-[acyl-carrier protein] in the cytosol. Malonyl Coenzyme A-Acp Transacylase (EC 2.3.1.85), encoded by A195_RS20995.
- (S)-3-Hydroxyacyl-CoA + NAD+ <=> 3-Oxoacyl-CoA + H+ + NADH in the cytosol. (3S)-3-Hydroxyacyl-CoA:NAD+ oxidoreductase, encoded by A195_RS14210 or A195_RS05845.
- clupanodonyl CoA + H2O => clupanodonic acid + CoA + H+ in the cytosol. Palmitoyl Coenzyme A Hydrolase (EC 3.1.2.2), encoded by WP_000425460.1 or WP_000419039.1 or A195_RS01010 or A195_RS15135.
- 11Z,14Z,17Z-Eicosatrienoyl Coenzyme A + H2O => 11,14,17-Eicosatrienoic acid + CoA + H+ in the cytosol. Palmitoyl Coenzyme A Hydrolase (EC 3.1.2.2), encoded by A195_RS01010 or WP_000419039.1 or WP_000425460.1 or A195_RS15135.
- adrenyl coenzyme A + H2O => adrenic acid + CoA + H+ in the cytosol. Palmitoyl Coenzyme A Hydrolase (EC 3.1.2.2), encoded by A195_RS01010 or WP_000425460.1 or WP_000419039.1 or A195_RS15135.
- O2 + Palmitoyl-CoA (n-C16:0CoA) + All-trans-Retinol => Retinyl Palmitate + CoA + H2O in the cytosol. Palmitoyl-CoA:retinol O-acyltransferase, encoded by WP_000086716.1 or WP_000582992.1 or A195_RS14425.